A KEGG organism pathway
Organism: Salmonella enterica subsp. enterica serovar Gallinarum/pullorum RKS5078 (Prokaryotes > Bacteria > Enterobacteria > Salmonella)
Derived from the reference map by orthology, which does not show that the pathway is active here.

## Reaction sequence 1
1) L-Glutamate => N-Acetyl-L-glutamate. Acetyl-CoA + L-Glutamate <=> CoA + N-Acetyl-L-glutamate (R00259, EC 2.3.1.1). Catalysed by amino-acid N-acetyltransferase: argA (SPUL_3000).
2) N-Acetyl-L-glutamate => N-Acetyl-L-glutamate 5-phosphate. ATP + N-Acetyl-L-glutamate <=> ADP + N-Acetyl-L-glutamate 5-phosphate (R02649, EC 2.7.2.8). Catalysed by acetylglutamate kinase: argB (SPUL_3535).
3) N-Acetyl-L-glutamate 5-phosphate => N-Acetyl-L-glutamate 5-semialdehyde. N-Acetyl-L-glutamate 5-semialdehyde + Orthophosphate + NADP+ <=> N-Acetyl-L-glutamate 5-phosphate + NADPH + H+ (R03443, EC 1.2.1.38). Catalysed by N-acetyl-gamma-glutamyl-phosphate reductase: argC (SPUL_3536).
4) N-Acetyl-L-glutamate 5-semialdehyde => N-Acetylornithine. N-Acetylornithine + 2-Oxoglutarate <=> N-Acetyl-L-glutamate 5-semialdehyde + L-Glutamate (R02283, EC 2.6.1.11). Catalysed by acetylornithine/N-succinyldiaminopimelate aminotransferase: argD (SPUL_4113).
5) N-Acetylornithine => L-Ornithine. N-Acetylornithine + H2O <=> Acetate + L-Ornithine (R00669, EC 3.5.1.16). Catalysed by acetylornithine deacetylase: argE (SPUL_3537).

## Reaction sequence 2
1) Carbamoyl phosphate + L-Ornithine => L-Citrulline. Carbamoyl phosphate + L-Ornithine <=> Orthophosphate + L-Citrulline (R01398, EC 2.1.3.3). Catalysed by ornithine carbamoyltransferase: SPUL_4439, argI (SPUL_4445).
2) L-Citrulline + L-Aspartate => N-(L-Arginino)succinate. ATP + L-Citrulline + L-Aspartate <=> AMP + Diphosphate + N-(L-Arginino)succinate (R01954, EC 6.3.4.5). Catalysed by argininosuccinate synthase: argG (SPUL_3298).
3) N-(L-Arginino)succinate => L-Arginine + Fumarate. N-(L-Arginino)succinate <=> Fumarate + L-Arginine (R01086, EC 4.3.2.1). Catalysed by argininosuccinate lyase: argH (SPUL_3534).

## Reaction sequence 3 (genes listed for only part of it)
1) Ammonia => L-Glutamine. ATP + L-Glutamate + Ammonia <=> ADP + Orthophosphate + L-Glutamine (R00253, EC 6.3.1.2). Catalysed by glutamine synthetase: glnA (SPUL_3664).
2) L-Glutamine => Carbamoyl phosphate. 2 ATP + L-Glutamine + HCO3- + H2O <=> 2 ADP + Orthophosphate + L-Glutamate + Carbamoyl phosphate (R00575, EC 6.3.5.5). Catalysed by carbamoyl-phosphate synthase large subunit: carB (SPUL_0072); carbamoyl-phosphate synthase small subunit: carA (SPUL_0071).
3) Carbamoyl phosphate => L-Citrulline. Reaction R01398 (SPUL_4439, argI), as in step 1 of reaction sequence 2.
4) L-Citrulline => N-(L-Arginino)succinate. Reaction R01954 (argG), as in step 2 of reaction sequence 2.
5) N-(L-Arginino)succinate => L-Arginine. Reaction R01086 (argH), as in step 3 of reaction sequence 2.
6) L-Arginine => CO2 + Ammonia. Reaction R13308. No gene is listed for this step.

## Further reactions
- N-Acetyl-L-citrulline => L-Citrulline. N-Acetyl-L-citrulline + H2O <=> Acetate + L-Citrulline (R09107, EC 3.5.1.16). Catalysed by acetylornithine deacetylase: argE.
- L-Glutamate <=> Ammonia. L-Glutamate + NAD+ + H2O <=> 2-Oxoglutarate + Ammonia + NADH + H+ (R00243, EC 1.4.1.3). Catalysed by glutamate dehydrogenase (NAD(P)+): SPUL_1610.
- Ammonia <=> Carbamoyl phosphate. ATP + Ammonia + HCO3- <=> ADP + Carbamoyl phosphate + H2O (R00150, EC 2.7.2.2). Catalysed by carbamate kinase: arcC (SPUL_2427), SPUL_4441.
- L-Glutamate <=> Ammonia. L-Glutamate + NADP+ + H2O <=> 2-Oxoglutarate + Ammonia + NADPH + H+ (R00248, EC 1.4.1.3, 1.4.1.4). Catalysed by glutamate dehydrogenase (NAD(P)+): SPUL_1610; glutamate dehydrogenase (NADP+): gdhA (SPUL_1113).
- L-Arginine <=> L-Citrulline. L-Arginine + H2O <=> L-Citrulline + Ammonia (R00552, EC 3.5.3.6). Catalysed by arginine deiminase: SPUL_4442.
- L-Glutamine => Ammonia. L-Glutamine + H2O <=> L-Glutamate + Ammonia (R00256, EC 3.5.1.2, 6.3.5.5). Catalysed by glutaminase: yneH (SPUL_1343); carbamoyl-phosphate synthase large subunit: carB; carbamoyl-phosphate synthase small subunit: carA.
- 2-Oxoglutarate => L-Glutamate. L-Alanine + 2-Oxoglutarate <=> Pyruvate + L-Glutamate (R00258, EC 2.6.1.2). Catalysed by alanine-synthesizing transaminase: yfbQ (SPUL_0557).
- 2-Oxoglutarate => L-Glutamate. L-Aspartate + 2-Oxoglutarate <=> Oxaloacetate + L-Glutamate (R00355, EC 2.6.1.1). Catalysed by aspartate aminotransferase: aspC (SPUL_2009).

This pathway is Arginine biosynthesis - Salmonella enterica subsp. enterica serovar Gallinarum/pullorum RKS5078.
KEGG pathway sel00220
Class: Metabolism > Amino acid metabolism

## Modules complete in this genome
- Ornithine biosynthesis, glutamate => ornithine (M00028)
- Arginine biosynthesis, ornithine => arginine (M00844)
